Exchange/demand reaction in Enterococcus faecium H17243
Subsystem of AGORA2 Enterococcus faecium H17243, a genome-scale metabolic model of Enterococcus faecium H17243, version 2.01. It holds 163 reactions and 114 genes.

1. Demand for ATP, Cytosolic
   ATP + Water -> ADP + proton + hydrogenphosphate  (cytosol)
   MetaNetX MNXR892

2. DNA replication
   -> DNA replication  (cytosol)
   Genes: (SI7_RS08125 or SI7_RS12915) and SI7_RS03405 and unknown gene and SI7_RS03920 and unknown gene and SI7_RS15080 and SI7_RS03420 and SI7_RS15330 and SI7_RS10745 and SI7_RS15040 and SI7_RS12040 and SI7_RS03415 and SI7_RS08430 and SI7_RS12015 and SI7_RS08435 and SI7_RS15325 and SI7_RS03400 and (SI7_RS15280 or SI7_RS17030) and SI7_RS15145 and (SI7_RS10505 or SI7_RS03430) and SI7_RS08680 and SI7_RS15075 and SI7_RS15795

3. Protein biosynthesis
   -> Protein biosynthesis  (cytosol)
   Genes: (SI7_RS13580 or SI7_RS07940) and SI7_RS08445 and SI7_RS03720 and SI7_RS11365 and SI7_RS03750 and SI7_RS03705 and SI7_RS10735 and SI7_RS03435 and SI7_RS10630 and SI7_RS03425 and SI7_RS03740 and SI7_RS03645 and SI7_RS16015 and SI7_RS03790 and SI7_RS03725 and SI7_RS13630 and SI7_RS14245 and SI7_RS08440 and SI7_RS07415 and SI7_RS16020 and SI7_RS12175 and SI7_RS16025 and SI7_RS03715 and SI7_RS13410 and SI7_RS11955 and SI7_RS10605 and SI7_RS03700 and SI7_RS08065 and SI7_RS12940 and SI7_RS10990 and SI7_RS08450 and SI7_RS12880 and SI7_RS16285 and SI7_RS04495 and SI7_RS04040 and SI7_RS07605 and SI7_RS04175 and SI7_RS07210 and SI7_RS03755 and SI7_RS03650 and SI7_RS13620 and SI7_RS03795 and SI7_RS11360 and SI7_RS04500 and SI7_RS03685 and SI7_RS03675 and SI7_RS11000 and SI7_RS05080 and SI7_RS03710 and SI7_RS03860 and SI7_RS03395 and SI7_RS03805 and SI7_RS03325 and SI7_RS03745 and (SI7_RS03735 or SI7_RS04285) and SI7_RS03765 and SI7_RS03785 and SI7_RS07630 and SI7_RS03680 and SI7_RS03695 and SI7_RS13405 and SI7_RS08085 and SI7_RS03665 and SI7_RS15800 and SI7_RS12165 and SI7_RS03730 and unknown gene and SI7_RS09815 and SI7_RS11840 and SI7_RS03690 and SI7_RS07255 and SI7_RS03445 and SI7_RS13625 and SI7_RS12350 and SI7_RS07260 and SI7_RS03760 and SI7_RS03670

4. RNA transcription
   -> RNA transcription  (cytosol)
   Genes: SI7_RS08135 and unknown genes and SI7_RS13790 and SI7_RS07625 and SI7_RS03390 and SI7_RS15175 and SI7_RS03800 and SI7_RS11445 and SI7_RS15045 and (SI7_RS11450 or SI7_RS07715) and SI7_RS13785 and SI7_RS03915

Boundary reactions, cytosol, leaves the system: 2-(Hydroxymethyl)phenol; 4-Hydroxy-benzyl alcohol; 5-deoxyribose; Hydroquinone; Sodium; teichuronic acid (GlcA + GalNac, 45 repeating unit).

Boundary reactions, cytosol, both ways: 4,5-dihydroxy-2,3-pentanedione; Produced biomass; Peptidoglycan polymer (n-1 subunits).

Boundary reactions, extracellular space, both ways: 1,2-Diacyl-sn-glycerol (dioctadecanoyl, n-C18:0); 1,5-Diaminopentane; 2-Oxobutanoate; L-dopa; 4-Aminobutanoate; 4-Amino-5-hydroxymethyl-2-methylpyrimidine; 7-Aminoclonazepam; chenodeoxycholate; Acetate; Acetaldehyde; N-acetyl-D-glucosamine; (R)-Acetoin; Adenosine; Adenosylcobalamin; D-alanine; L-alanine; L-alanyl-L-aspartate; L-alanyl-L-glutamine; L-alanyl-L-glutamate; L-alanylglycine; L-alanyl-L-histidine; L-alanyl-L-leucine; L-alanyl-L-threonine; 7-Amino Nitrozepam; L-arabinose; Arabinotriose; Arbutin; L-arginine; Arsenobetaine; Biotin; calcium(2+); Cadmium; cellobiose; L-cysteinylglycine; Chloramphenicol; Choline; Cholate; Choline sulfate; Chloride; Carbon dioxide; Co2+; L-Carnitine; crotonobetaine; Cu2+; Clonazepam; Gemcitabine; 2,2-Difluorodeoxyuridine; glycochenodeoxycholate; 1,4-Dihydroxy-2-naphthoate; Dopamine; 2-deoxy-D-ribose; Ethanol; Fe2+; Fe3+; Ferrichrome; Folate; Formate; D-Fructose; D-Galactose; galactitol; D-Glucosamine; gamma-butyrobetaine; glycocholate; D-glucose; L-glutamine; L-glutamate; Glycine; Glycyl-L-asparagine; Glycyl-L-aspartate; glycine betaine; Glycerol; Gly-Cys; Glycyl-L-glutamine; Glycyl-L-glutamate; Glycylleucine; Glycyl-L-methionine; Glycylphenylalanine; Glycylproline; Glycyl-L-tyrosine; proton; Water; Hg2+; L-histidine; Hypoxanthine; L-isoleucine; potassium; Kestose (2 fru, 1 glc inulin-type fructo-oligosaccharide); Kestopentaose (4 fru, 1 glc inulin-type fructo-oligosaccharide); Kestotetraose (3 fru, 1 glc inulin-type fructo-oligosaccharide); D-lactate; L-lactate; Lactulose; Lactose; L-leucine; L-lysine; Maltose; Maltohexaose; maltotriose; D-Mannose; mannotriose (beta-1,4); D-Methionine; L-methionine; L-methionyl-L-alanine; L-methionine-R-sulfoxide; L-Methionine Sulfoxide; magnesium; Mn2+; D-Mannitol; Menaquinone 7; Menaquinone 8; Sodium; Nicotinate; Nitrosochloramphenicol; Ammonium; Nitrite; Nitrazepam, Benzalin, Neozepam; O2; Ornithine; Lead; Protoheme; hydrogenphosphate; (R)-Pantothenate; L-proline; Putrescine; Ubiquinone-8; D-ribose; Riboflavin; Salicin; D-glucitol; D-serine; L-serine; Siroheme; sulfate; Spermidine; Succinate; Sucrose; Taurine; taurocholate; taurochenodeoxycholate; Thiamin; L-threonine; Trehalose; L-tryptophan; Tyramine; L-tyrosine; uracil; L-valine; Xanthine; aldehydo-D-xylose; Zinc.

Genes: SI7_RS08125, SI7_RS12915, SI7_RS03405, SI7_RS03920, SI7_RS15080, SI7_RS03420, SI7_RS15330, SI7_RS10745, SI7_RS15040, SI7_RS12040, SI7_RS03415, SI7_RS08430, SI7_RS12015, SI7_RS08435, SI7_RS15325, SI7_RS03400, SI7_RS15280, SI7_RS17030, SI7_RS15145, SI7_RS10505, SI7_RS03430, SI7_RS08680, SI7_RS15075, SI7_RS15795, SI7_RS13580, SI7_RS07940, SI7_RS08445, SI7_RS03720, SI7_RS11365, SI7_RS03750, SI7_RS03705, SI7_RS10735, SI7_RS03435, SI7_RS10630, SI7_RS03425, SI7_RS03740, SI7_RS03645, SI7_RS16015, SI7_RS03790, SI7_RS03725, SI7_RS13630, SI7_RS14245, SI7_RS08440, SI7_RS07415, SI7_RS16020, SI7_RS12175, SI7_RS16025, SI7_RS03715, SI7_RS13410, SI7_RS11955, SI7_RS10605, SI7_RS03700, SI7_RS08065, SI7_RS12940, SI7_RS10990, SI7_RS08450, SI7_RS12880, SI7_RS16285, SI7_RS04495, SI7_RS04040, SI7_RS07605, SI7_RS04175, SI7_RS07210, SI7_RS03755, SI7_RS03650, SI7_RS13620, SI7_RS03795, SI7_RS11360, SI7_RS04500, SI7_RS03685, SI7_RS03675, SI7_RS11000, SI7_RS05080, SI7_RS03710, SI7_RS03860, SI7_RS03395, SI7_RS03805, SI7_RS03325, SI7_RS03745, SI7_RS03735, SI7_RS04285, SI7_RS03765, SI7_RS03785, SI7_RS07630, SI7_RS03680, SI7_RS03695, SI7_RS13405, SI7_RS08085, SI7_RS03665, SI7_RS15800, SI7_RS12165, SI7_RS03730, SI7_RS09815, SI7_RS11840, SI7_RS03690, SI7_RS07255, SI7_RS03445, SI7_RS13625, SI7_RS12350, SI7_RS07260, SI7_RS03760, SI7_RS03670, SI7_RS08135, SI7_RS13790, SI7_RS07625, SI7_RS03390, SI7_RS15175, SI7_RS03800, SI7_RS11445, SI7_RS15045, SI7_RS11450, SI7_RS07715, SI7_RS13785, SI7_RS03915